One subsystem of AGORA2 Enterococcus faecalis B4411, a genome-scale metabolic model of Enterococcus faecalis B4411, version 2.01: 180 reactions and 127 genes.

- ATP + H2O -> ADP + H+ + phosphate in the cytosol. Demand for ATP, Cytosolic, no gene assigned.
- -> DNA replication in the cytosol. DNA replication, encoded by SQI_RS09285 and SQI_RS13655 and SQI_RS13810 and SQI_RS05980 and (SQI_RS16105 or SQI_RS12025 or SQI_RS10020 or SQI_RS20130) and SQI_RS13345 and (SQI_RS21505 or SQI_RS20300 or SQI_RS20745 or SQI_RS20185 or SQI_RS20930 or SQI_RS06015 or SQI_RS20695) and SQI_RS17365 and SQI_RS13285 and SQI_RS18670 and SQI_RS09280 and SQI_RS06000 and SQI_RS18760 and SQI_RS13290 and unknown gene and SQI_RS04995 and SQI_RS13650 and SQI_RS06005 and SQI_RS13205 and SQI_RS10810 and SQI_RS05985 and unknown gene and SQI_RS04860.
- -> Protein biosynthesis in the cytosol. Protein biosynthesis, encoded by SQI_RS17350 and SQI_RS10435 and SQI_RS06790 and unknown gene and SQI_RS09650 and SQI_RS06755 and SQI_RS15320 and SQI_RS06725 and SQI_RS17145 and SQI_RS06030 and SQI_RS17180 and SQI_RS19495 and SQI_RS06750 and SQI_RS10605 and SQI_RS06820 and SQI_RS17175 and SQI_RS06730 and SQI_RS18465 and SQI_RS14030 and SQI_RS04705 and SQI_RS17220 and SQI_RS06815 and SQI_RS06700 and SQI_RS06745 and SQI_RS06175 and (SQI_RS14240 or SQI_RS08845) and SQI_RS06735 and SQI_RS06770 and SQI_RS04950 and SQI_RS06865 and SQI_RS05975 and SQI_RS18470 and SQI_RS06855 and SQI_RS05460 and SQI_RS10180 and (SQI_RS06430 or SQI_RS05765) and SQI_RS06805 and (SQI_RS05335 or SQI_RS08625 or SQI_RS06795) and SQI_RS06825 and SQI_RS06845 and SQI_RS14980 and SQI_RS06740 and SQI_RS06775 and SQI_RS15315 and SQI_RS10445 and (SQI_RS18295 or SQI_RS16585) and SQI_RS17495 and (SQI_RS10830 or SQI_RS08410 or SQI_RS08630) and SQI_RS07025 and SQI_RS11510 and SQI_RS06760 and SQI_RS09305 and SQI_RS06185 and SQI_RS12525 and SQI_RS10175 and SQI_RS04730 and SQI_RS19135 and (SQI_RS19125 or SQI_RS08640 or SQI_RS18530 or SQI_RS05340) and SQI_RS06780 and SQI_RS09300 and SQI_RS06765 and SQI_RS06020 and SQI_RS04985 and SQI_RS05465 and SQI_RS06810 and SQI_RS06800 and SQI_RS06010 and SQI_RS06695 and SQI_RS11235 and SQI_RS06850 and SQI_RS07000 and SQI_RS10250 and SQI_RS09295 and SQI_RS11240 and SQI_RS17020 and SQI_RS06785 and SQI_RS18460.
- -> RNA transcription in the cytosol. RNA transcription, encoded by unknown gene and SQI_RS11975 and SQI_RS11620 and SQI_RS05970 and SQI_RS14985 and unknown gene and SQI_RS05495 and SQI_RS11615 and SQI_RS06860 and SQI_RS13380 and SQI_RS05490 and SQI_RS13210 and SQI_RS04865.
Boundary reactions, cytosol, leaves the system: 2-(Hydroxymethyl)phenol; 4-Hydroxy-benzyl alcohol; 5-deoxyribose; 5-Methylthio-D-ribose; glycolaldehyde; Hydroquinone; Sodium; teichuronic acid (GlcA + GalNac, 45 repeating unit).
Boundary reactions, cytosol, both ways: 4,5-dihydroxy-2,3-pentanedione; Produced biomass; Peptidoglycan polymer (n-1 subunits).
Boundary reactions, extracellular space, both ways: 1,5-Diaminopentane; 2-Oxobutanoate; L-dopa; 4-Aminobenzoate; 4-Amino-5-hydroxymethyl-2-methylpyrimidine; 5-Fluorouracil; 5-Methyltetrahydrofolate; 7-Aminoclonazepam; Acetate; Acetaldehyde; N-acetyl-D-glucosamine; (R)-Acetoin; Adenine; Adenosine; Adenosylcobalamin; L-alanine; L-alanyl-L-aspartate; L-alanyl-L-glutamine; L-alanyl-L-glutamate; L-alanylglycine; L-alanyl-L-histidine; L-alanyl-L-leucine; L-alanyl-L-threonine; Allantoin; 7-Amino Nitrozepam; L-arabinose; Arbutin; L-arginine; Arsenobetaine; L-asparagine; L-aspartate; Biotin; calcium(2+); Cob(I)alamin; Cob(II)alamin; Cadmium; cellobiose; L-cysteinylglycine; Chloramphenicol; Choline; Choline sulfate; Citrate; Chloride; Carbon dioxide; Co2+; L-Carnitine; cytosine; crotonobetaine; Cu2+; L-cysteine; Clonazepam; Gemcitabine; 2,2-Difluorodeoxyuridine; Dopamine; 2-deoxy-D-ribose; Ethanolamine; Ethanol; 5-Fluorocytosine; Fe2+; Fe3+; Ferrichrome; Folate; Formate; D-Fructose; D-Galactose; galactitol; D-Glucosamine; gamma-butyrobetaine; D-glucose; D-gluconate; L-glutamine; L-glutamate; Glycine; Glycyl-L-asparagine; Glycyl-L-aspartate; glycine betaine; Glycerol; Gly-Cys; Glycyl-L-glutamine; Glycyl-L-glutamate; Glycylleucine; Glycyl-L-methionine; Glycylphenylalanine; Glycylproline; Glycyl-L-tyrosine; Guanine; proton; Water; Hydrogen sulfide; Hg2+; L-histidine; Hypoxanthine; L-isoleucine; potassium; Kestose (2 fru, 1 glc inulin-type fructo-oligosaccharide); Kestopentaose (4 fru, 1 glc inulin-type fructo-oligosaccharide); Kestotetraose (3 fru, 1 glc inulin-type fructo-oligosaccharide); L-lactate; Lactulose; Lactose; L-leucine; L-lysine; L-malate; Maltose; Maltohexaose; maltotriose; D-Mannose; D-Methionine; L-methionine; L-methionyl-L-alanine; L-methionine-R-sulfoxide; L-Methionine Sulfoxide; magnesium; Mn2+; D-Mannitol; Menaquinone 7; Menaquinone 8; Sodium; Nicotinate; Nitrosochloramphenicol; Ammonium; NMN; Nitrite; Nitrate; Nitrazepam, Benzalin, Neozepam; O2; Ornithine; Lead; L-phenylalanine; Protoheme; hydrogenphosphate; (R)-Pantothenate; Diphosphate; L-proline; Putrescine; Pyridoxamine; Pyridoxal; Pyridoxine; Pyruvate; Ubiquinone-8; R406; R788 (Fostamatinib); D-ribose; Riboflavin; Salicin; D-glucitol; L-serine; sulfate; Spermidine; Succinate.
Boundary reactions, extracellular space, both ways: Sucrose; 5,6,7,8-Tetrahydrofolate; Thiamin; L-threonine; trimethylamine; Trimethylamine N-oxide; Trehalose; L-tryptophan; Tyramine; L-tyrosine; uracil; Urea; L-valine; Xanthine; Zinc.

Subsystem: Exchange/demand reaction